Reactions with no subsystem in Homo sapiens (part 9 of 12)
Subsystem of iBM3063 (saranicolesousa/S4WC), a genome-scale metabolic model of Homo sapiens. It holds 1306 reactions and 212 genes.

857. phosphatidylinositol 4-kinase (1-18:0, 2-18:1), nucleus, EC 2.7.1.67
   ATP + H+ + 1-phosphatidyl-1D-myo-inositol (1-18:0, 2-18:1) → ADP + 1-phosphatidyl-1D-myo-inositol 4-phosphate (1-18:0, 2-18:1)  (nucleus)
   Genes: 371
   Evidence: PMID 22345606
   Note: model.S(607,1534) curated (PR #222);Added from model Yeast8.4.2, from metaDraft

858. PI 4-P 5-kinase (1-18:0, 2-18:1), nucleus, EC 2.7.1.68
   ATP + H+ + 1-phosphatidyl-1D-myo-inositol 4-phosphate (1-18:0, 2-18:1) → ADP + 1-phosphatidyl-1D-myo-inositol 4,5-bisphosphate (1-18:0, 2-18:1)  (nucleus)
   Genes: CEACAM4
   Evidence: PMID 22345606
   Note: model.S(607,1550) curated (PR #222);Added from model Yeast8.4.2, from metaDraft

859. PI 4,5-P2 phospholipase C (1-18:0, 2-18:1), nucleus, EC 3.1.4.11
   H2O + 1-phosphatidyl-1D-myo-inositol 4,5-bisphosphate (1-18:0, 2-18:1) → 1D-myo-inositol 1,4,5-trisphosphate + 6 H+ + diglyceride (1-18:0, 2-18:1)  (nucleus)
   Genes: HCN1
   Evidence: PMID 17382260
   Note: model.S(607,1770) curated (PR #222);Added from model Yeast8.4.2, from metaDraft

860. phosphatidylinositol 4-kinase (1-18:1, 2-18:1), nucleus, EC 2.7.1.67
   ATP + H+ + 1-phosphatidyl-1D-myo-inositol (1-18:1, 2-18:1) → ADP + 1-phosphatidyl-1D-myo-inositol 4-phosphate (1-18:1, 2-18:1)  (nucleus)
   Genes: 371
   Evidence: PMID 22345606
   Note: model.S(607,1535) curated (PR #222);Added from model Yeast8.4.2, from metaDraft

861. PI 4-P 5-kinase (1-18:1, 2-18:1), nucleus, EC 2.7.1.68
   ATP + H+ + 1-phosphatidyl-1D-myo-inositol 4-phosphate (1-18:1, 2-18:1) → ADP + 1-phosphatidyl-1D-myo-inositol 4,5-bisphosphate (1-18:1, 2-18:1)  (nucleus)
   Genes: CEACAM4
   Evidence: PMID 22345606
   Note: model.S(607,1551) curated (PR #222);Added from model Yeast8.4.2, from metaDraft

862. PI 4,5-P2 phospholipase C (1-18:1, 2-18:1), nucleus, EC 3.1.4.11
   H2O + 1-phosphatidyl-1D-myo-inositol 4,5-bisphosphate (1-18:1, 2-18:1) → 1D-myo-inositol 1,4,5-trisphosphate + 6 H+ + diglyceride (1-18:1, 2-18:1)  (nucleus)
   Genes: HCN1
   Evidence: PMID 17382260
   Note: model.S(607,1771) curated (PR #222);Added from model Yeast8.4.2, from metaDraft

863. phosphatidylinositol 3-kinase (1-16:0, 2-16:1), vacuolar membrane, EC 2.7.1.137, 2.7.11.1
   H+ + 1-phosphatidyl-1D-myo-inositol (1-16:0, 2-16:1) + ATP → ADP + 1-phosphatidyl-1D-myo-inositol 3-phosphate (1-16:0, 2-16:1)  (vacuolar membrane)
   Genes: ADCP1 and BAG1
   Evidence: PMID 22345606
   Note: model.S(1658,1536) curated (PR #222);Added from model Yeast8.4.2, from metaDraft

864. PI 3-P 5-kinase (1-16:0, 2-16:1), vacuolar membrane, EC 2.7.1.150
   H+ + ATP + 1-phosphatidyl-1D-myo-inositol 3-phosphate (1-16:0, 2-16:1) → ADP + 1-phosphatidyl-1D-myo-inositol 3,5-bisphosphate (1-16:0, 2-16:1)  (vacuolar membrane)
   Genes: ACAA1
   Evidence: PMID 22345606
   Note: model.S(1658,1560) curated (PR #222);Added from model Yeast8.4.2, from metaDraft

865. PI 3,5-P2 phosphatase (1-16:0, 2-16:1), vacuolar membrane, EC 3.1.3.-
   H2O + 1-phosphatidyl-1D-myo-inositol 3,5-bisphosphate (1-16:0, 2-16:1) → phosphate + 2 H+ + 1-phosphatidyl-1D-myo-inositol 3-phosphate (1-16:0, 2-16:1)  (vacuolar membrane)
   Genes: NKX3-2 and BCL7A
   Evidence: PMID 22345606
   Note: model.S(1658,1890) curated (PR #222);Added from model Yeast8.4.2, from metaDraft

866. phosphatidylinositol 3-kinase (1-16:1, 2-16:1), vacuolar membrane, EC 2.7.1.137, 2.7.11.1
   H+ + ATP + 1-phosphatidyl-1D-myo-inositol (1-16:1, 2-16:1) → ADP + 1-phosphatidyl-1D-myo-inositol 3-phosphate (1-16:1, 2-16:1)  (vacuolar membrane)
   Genes: ADCP1 and BAG1
   Evidence: PMID 22345606
   Note: model.S(1658,1537) curated (PR #222);Added from model Yeast8.4.2, from metaDraft

867. PI 3-P 5-kinase (1-16:1, 2-16:1), vacuolar membrane, EC 2.7.1.150
   H+ + ATP + 1-phosphatidyl-1D-myo-inositol 3-phosphate (1-16:1, 2-16:1) → ADP + 1-phosphatidyl-1D-myo-inositol 3,5-bisphosphate (1-16:1, 2-16:1)  (vacuolar membrane)
   Genes: ACAA1
   Evidence: PMID 22345606
   Note: model.S(1658,1561) curated (PR #222);Added from model Yeast8.4.2, from metaDraft

868. PI 3,5-P2 phosphatase (1-16:1, 2-16:1), vacuolar membrane, EC 3.1.3.-
   H2O + 1-phosphatidyl-1D-myo-inositol 3,5-bisphosphate (1-16:1, 2-16:1) → phosphate + 2 H+ + 1-phosphatidyl-1D-myo-inositol 3-phosphate (1-16:1, 2-16:1)  (vacuolar membrane)
   Genes: NKX3-2 and BCL7A
   Evidence: PMID 22345606
   Note: model.S(1658,1891) curated (PR #222);Added from model Yeast8.4.2, from metaDraft

869. phosphatidylinositol 3-kinase (1-18:0, 2-16:1), vacuolar membrane, EC 2.7.1.137, 2.7.11.1
   H+ + ATP + 1-phosphatidyl-1D-myo-inositol (1-18:0, 2-16:1) → ADP + 1-phosphatidyl-1D-myo-inositol 3-phosphate (1-18:0, 2-16:1)  (vacuolar membrane)
   Genes: ADCP1 and BAG1
   Evidence: PMID 22345606
   Note: model.S(1658,1538) curated (PR #222);Added from model Yeast8.4.2, from metaDraft

870. PI 3-P 5-kinase (1-18:0, 2-16:1), vacuolar membrane, EC 2.7.1.150
   H+ + ATP + 1-phosphatidyl-1D-myo-inositol 3-phosphate (1-18:0, 2-16:1) → ADP + 1-phosphatidyl-1D-myo-inositol 3,5-bisphosphate (1-18:0, 2-16:1)  (vacuolar membrane)
   Genes: ACAA1
   Evidence: PMID 22345606
   Note: model.S(1658,1562) curated (PR #222);Added from model Yeast8.4.2, from metaDraft

871. PI 3,5-P2 phosphatase (1-18:0, 2-16:1), vacuolar membrane, EC 3.1.3.-
   H2O + 1-phosphatidyl-1D-myo-inositol 3,5-bisphosphate (1-18:0, 2-16:1) → phosphate + 2 H+ + 1-phosphatidyl-1D-myo-inositol 3-phosphate (1-18:0, 2-16:1)  (vacuolar membrane)
   Genes: NKX3-2 and BCL7A
   Evidence: PMID 22345606
   Note: model.S(1658,1892) curated (PR #222);Added from model Yeast8.4.2, from metaDraft

872. phosphatidylinositol 3-kinase (1-18:1, 2-16:1), vacuolar membrane, EC 2.7.1.137, 2.7.11.1
   H+ + ATP + 1-phosphatidyl-1D-myo-inositol (1-18:1, 2-16:1) → ADP + 1-phosphatidyl-1D-myo-inositol 3-phosphate (1-18:1, 2-16:1)  (vacuolar membrane)
   Genes: ADCP1 and BAG1
   Evidence: PMID 22345606
   Note: model.S(1658,1539) curated (PR #222);Added from model Yeast8.4.2, from metaDraft

873. PI 3-P 5-kinase (1-18:1, 2-16:1), vacuolar membrane, EC 2.7.1.150
   H+ + ATP + 1-phosphatidyl-1D-myo-inositol 3-phosphate (1-18:1, 2-16:1) → ADP + 1-phosphatidyl-1D-myo-inositol 3,5-bisphosphate (1-18:1, 2-16:1)  (vacuolar membrane)
   Genes: ACAA1
   Evidence: PMID 22345606
   Note: model.S(1658,1563) curated (PR #222);Added from model Yeast8.4.2, from metaDraft

874. PI 3,5-P2 phosphatase (1-18:1, 2-16:1), vacuolar membrane, EC 3.1.3.-
   H2O + 1-phosphatidyl-1D-myo-inositol 3,5-bisphosphate (1-18:1, 2-16:1) → phosphate + 2 H+ + 1-phosphatidyl-1D-myo-inositol 3-phosphate (1-18:1, 2-16:1)  (vacuolar membrane)
   Genes: NKX3-2 and BCL7A
   Evidence: PMID 22345606
   Note: model.S(1658,1893) curated (PR #222);Added from model Yeast8.4.2, from metaDraft

875. phosphatidylinositol 3-kinase (1-16:0, 2-18:1), vacuolar membrane, EC 2.7.1.137, 2.7.11.1
   H+ + ATP + 1-phosphatidyl-1D-myo-inositol (1-16:0, 2-18:1) → ADP + 1-phosphatidyl-1D-myo-inositol 3-phosphate (1-16:0, 2-18:1)  (vacuolar membrane)
   Genes: ADCP1 and BAG1
   Evidence: PMID 22345606
   Note: model.S(1658,1540) curated (PR #222);Added from model Yeast8.4.2, from metaDraft

876. PI 3-P 5-kinase (1-16:0, 2-18:1), vacuolar membrane, EC 2.7.1.150
   H+ + ATP + 1-phosphatidyl-1D-myo-inositol 3-phosphate (1-16:0, 2-18:1) → ADP + 1-phosphatidyl-1D-myo-inositol 3,5-bisphosphate (1-16:0, 2-18:1)  (vacuolar membrane)
   Genes: ACAA1
   Evidence: PMID 22345606
   Note: model.S(1658,1564) curated (PR #222);Added from model Yeast8.4.2, from metaDraft

877. PI 3,5-P2 phosphatase (1-16:0, 2-18:1), vacuolar membrane, EC 3.1.3.-
   H2O + 1-phosphatidyl-1D-myo-inositol 3,5-bisphosphate (1-16:0, 2-18:1) → phosphate + 2 H+ + 1-phosphatidyl-1D-myo-inositol 3-phosphate (1-16:0, 2-18:1)  (vacuolar membrane)
   Genes: NKX3-2 and BCL7A
   Evidence: PMID 22345606
   Note: model.S(1658,1894) curated (PR #222);Added from model Yeast8.4.2, from metaDraft

878. phosphatidylinositol 3-kinase (1-16:1, 2-18:1), vacuolar membrane, EC 2.7.1.137, 2.7.11.1
   H+ + ATP + 1-phosphatidyl-1D-myo-inositol (1-16:1, 2-18:1) → ADP + 1-phosphatidyl-1D-myo-inositol 3-phosphate (1-16:1, 2-18:1)  (vacuolar membrane)
   Genes: ADCP1 and BAG1
   Evidence: PMID 22345606
   Note: model.S(1658,1541) curated (PR #222);Added from model Yeast8.4.2, from metaDraft

879. PI 3-P 5-kinase (1-16:1, 2-18:1), vacuolar membrane, EC 2.7.1.150
   H+ + ATP + 1-phosphatidyl-1D-myo-inositol 3-phosphate (1-16:1, 2-18:1) → ADP + 1-phosphatidyl-1D-myo-inositol 3,5-bisphosphate (1-16:1, 2-18:1)  (vacuolar membrane)
   Genes: ACAA1
   Evidence: PMID 22345606
   Note: model.S(1658,1565) curated (PR #222);Added from model Yeast8.4.2, from metaDraft

880. PI 3,5-P2 phosphatase (1-16:1, 2-18:1), vacuolar membrane, EC 3.1.3.-
   H2O + 1-phosphatidyl-1D-myo-inositol 3,5-bisphosphate (1-16:1, 2-18:1) → phosphate + 2 H+ + 1-phosphatidyl-1D-myo-inositol 3-phosphate (1-16:1, 2-18:1)  (vacuolar membrane)
   Genes: NKX3-2 and BCL7A
   Evidence: PMID 22345606
   Note: model.S(1658,1895) curated (PR #222);Added from model Yeast8.4.2, from metaDraft

881. phosphatidylinositol 3-kinase (1-18:0, 2-18:1), vacuolar membrane, EC 2.7.1.137, 2.7.11.1
   H+ + ATP + 1-phosphatidyl-1D-myo-inositol (1-18:0, 2-18:1) → ADP + 1-phosphatidyl-1D-myo-inositol 3-phosphate (1-18:0, 2-18:1)  (vacuolar membrane)
   Genes: ADCP1 and BAG1
   Evidence: PMID 22345606
   Note: model.S(1658,1542) curated (PR #222);Added from model Yeast8.4.2, from metaDraft

882. PI 3-P 5-kinase (1-18:0, 2-18:1), vacuolar membrane, EC 2.7.1.150
   H+ + ATP + 1-phosphatidyl-1D-myo-inositol 3-phosphate (1-18:0, 2-18:1) → ADP + 1-phosphatidyl-1D-myo-inositol 3,5-bisphosphate (1-18:0, 2-18:1)  (vacuolar membrane)
   Genes: ACAA1
   Evidence: PMID 22345606
   Note: model.S(1658,1566) curated (PR #222);Added from model Yeast8.4.2, from metaDraft

883. PI 3,5-P2 phosphatase (1-18:0, 2-18:1), vacuolar membrane, EC 3.1.3.-
   H2O + 1-phosphatidyl-1D-myo-inositol 3,5-bisphosphate (1-18:0, 2-18:1) → phosphate + 2 H+ + 1-phosphatidyl-1D-myo-inositol 3-phosphate (1-18:0, 2-18:1)  (vacuolar membrane)
   Genes: NKX3-2 and BCL7A
   Evidence: PMID 22345606
   Note: model.S(1658,1896) curated (PR #222);Added from model Yeast8.4.2, from metaDraft

884. phosphatidylinositol 3-kinase (1-18:1, 2-18:1), vacuolar membrane, EC 2.7.1.137, 2.7.11.1
   H+ + ATP + 1-phosphatidyl-1D-myo-inositol (1-18:1, 2-18:1) → ADP + 1-phosphatidyl-1D-myo-inositol 3-phosphate (1-18:1, 2-18:1)  (vacuolar membrane)
   Genes: ADCP1 and BAG1
   Evidence: PMID 22345606
   Note: model.S(1658,1543) curated (PR #222);Added from model Yeast8.4.2, from metaDraft

885. PI 3-P 5-kinase (1-18:1, 2-18:1), vacuolar membrane, EC 2.7.1.150
   H+ + ATP + 1-phosphatidyl-1D-myo-inositol 3-phosphate (1-18:1, 2-18:1) → ADP + 1-phosphatidyl-1D-myo-inositol 3,5-bisphosphate (1-18:1, 2-18:1)  (vacuolar membrane)
   Genes: ACAA1
   Evidence: PMID 22345606
   Note: model.S(1658,1567) curated (PR #222);Added from model Yeast8.4.2, from metaDraft

886. PI 3,5-P2 phosphatase (1-18:1, 2-18:1), vacuolar membrane, EC 3.1.3.-
   H2O + 1-phosphatidyl-1D-myo-inositol 3,5-bisphosphate (1-18:1, 2-18:1) → phosphate + 2 H+ + 1-phosphatidyl-1D-myo-inositol 3-phosphate (1-18:1, 2-18:1)  (vacuolar membrane)
   Genes: NKX3-2 and BCL7A
   Evidence: PMID 22345606
   Note: model.S(1658,1897) curated (PR #222);Added from model Yeast8.4.2, from metaDraft

887. PC phospholipase B (1-16:0, 2-16:1), cell envelope, EC 3.1.1.5
   phosphatidylcholine (1-16:0, 2-16:1) + H2O → H+ + 1-acylglycerophosphocholine (16:0) + palmitoleate  (cell envelope)
   Genes: CKS2
   Evidence: PMID 22345606
   Note: Added from model Yeast8.4.2, from metaDraft

888. LPC phospholipase B (16:0), cell envelope, EC 3.1.1.5
   H2O + 1-acylglycerophosphocholine (16:0) → H+ + sn-glycero-3-phosphocholine + palmitate  (cell envelope)
   Genes: CKS2
   Evidence: PMID 22345606
   Note: Added from model Yeast8.4.2, from metaDraft

889. PC phospholipase B (1-16:1, 2-16:1), cell envelope, EC 3.1.1.5
   H2O + phosphatidylcholine (1-16:1, 2-16:1) → H+ + palmitoleate + 1-acylglycerophosphocholine (16:1)  (cell envelope)
   Genes: CKS2
   Evidence: PMID 22345606
   Note: Added from model Yeast8.4.2, from metaDraft

890. LPC phospholipase B (16:1), cell envelope, EC 3.1.1.5
   H2O + 1-acylglycerophosphocholine (16:1) → H+ + sn-glycero-3-phosphocholine + palmitoleate  (cell envelope)
   Genes: CKS2
   Evidence: PMID 22345606
   Note: Added from model Yeast8.4.2, from metaDraft

891. PC phospholipase B (1-18:0, 2-16:1), cell envelope, EC 3.1.1.5
   H2O + phosphatidylcholine (1-18:0, 2-16:1) → H+ + palmitoleate + 1-acylglycerophosphocholine (18:0)  (cell envelope)
   Genes: CKS2
   Evidence: PMID 22345606
   Note: Added from model Yeast8.4.2, from metaDraft

892. LPC phospholipase B (18:0), cell envelope, EC 3.1.1.5
   H2O + 1-acylglycerophosphocholine (18:0) → H+ + sn-glycero-3-phosphocholine + stearate  (cell envelope)
   Genes: CKS2
   Evidence: PMID 22345606
   Note: Added from model Yeast8.4.2, from metaDraft

893. PC phospholipase B (1-18:1, 2-16:1), cell envelope, EC 3.1.1.5
   H2O + phosphatidylcholine (1-18:1, 2-16:1) → H+ + palmitoleate + 1-acylglycerophosphocholine (18:1)  (cell envelope)
   Genes: CKS2
   Evidence: PMID 22345606
   Note: Added from model Yeast8.4.2, from metaDraft

894. LPC phospholipase B (18:1), cell envelope, EC 3.1.1.5
   H2O + 1-acylglycerophosphocholine (18:1) → H+ + sn-glycero-3-phosphocholine + oleate  (cell envelope)
   Genes: CKS2
   Evidence: PMID 22345606
   Note: Added from model Yeast8.4.2, from metaDraft

895. PC phospholipase B (1-16:0, 2-18:1), cell envelope, EC 3.1.1.5
   H2O + phosphatidylcholine (1-16:0, 2-18:1) → H+ + 1-acylglycerophosphocholine (16:0) + oleate  (cell envelope)
   Genes: CKS2
   Evidence: PMID 22345606
   Note: Added from model Yeast8.4.2, from metaDraft

896. PC phospholipase B (1-16:1, 2-18:1), cell envelope, EC 3.1.1.5
   H2O + phosphatidylcholine (1-16:1, 2-18:1) → H+ + 1-acylglycerophosphocholine (16:1) + oleate  (cell envelope)
   Genes: CKS2
   Evidence: PMID 22345606
   Note: Added from model Yeast8.4.2, from metaDraft

897. PC phospholipase B (1-18:0, 2-18:1), cell envelope, EC 3.1.1.5
   H2O + phosphatidylcholine (1-18:0, 2-18:1) → H+ + 1-acylglycerophosphocholine (18:0) + oleate  (cell envelope)
   Genes: CKS2
   Evidence: PMID 22345606
   Note: Added from model Yeast8.4.2, from metaDraft

898. PC phospholipase B (1-18:1, 2-18:1), cell envelope, EC 3.1.1.5
   H2O + phosphatidylcholine (1-18:1, 2-18:1) → H+ + 1-acylglycerophosphocholine (18:1) + oleate  (cell envelope)
   Genes: CKS2
   Evidence: PMID 22345606
   Note: Added from model Yeast8.4.2, from metaDraft

899. PE phospholipase B (1-16:0, 2-16:1), cell envelope, EC 3.1.1.5
   H2O + phosphatidylethanolamine (1-16:0, 2-16:1) → H+ + palmitoleate + 1-acylglycerophosphoethanolamine (16:0)  (cell envelope)
   Genes: CKS2
   Evidence: PMID 22345606
   Note: Added from model Yeast8.4.2, from metaDraft

900. LPE phospholipase B (16:0), cell envelope, EC 3.1.1.5
   H2O + 1-acylglycerophosphoethanolamine (16:0) → H+ + palmitate + sn-glycero-3-phosphoethanolamine  (cell envelope)
   Genes: CKS2
   Evidence: PMID 22345606
   Note: Added from model Yeast8.4.2, from metaDraft

901. PE phospholipase B (1-16:1, 2-16:1), cell envelope, EC 3.1.1.5
   H2O + phosphatidylethanolamine (1-16:1, 2-16:1) → H+ + palmitoleate + 1-acylglycerophosphoethanolamine (16:1)  (cell envelope)
   Genes: CKS2
   Evidence: PMID 22345606
   Note: Added from model Yeast8.4.2, from metaDraft

902. LPE phospholipase B (16:1), cell envelope, EC 3.1.1.5
   H2O + 1-acylglycerophosphoethanolamine (16:1) → H+ + palmitoleate + sn-glycero-3-phosphoethanolamine  (cell envelope)
   Genes: CKS2
   Evidence: PMID 22345606
   Note: Added from model Yeast8.4.2, from metaDraft

903. PE phospholipase B (1-18:0, 2-16:1), cell envelope, EC 3.1.1.5
   H2O + phosphatidylethanolamine (1-18:0, 2-16:1) → H+ + palmitoleate + 1-acylglycerophosphoethanolamine (18:0)  (cell envelope)
   Genes: CKS2
   Evidence: PMID 22345606
   Note: Added from model Yeast8.4.2, from metaDraft

904. LPE phospholipase B (18:0), cell envelope, EC 3.1.1.5
   H2O + 1-acylglycerophosphoethanolamine (18:0) → H+ + stearate + sn-glycero-3-phosphoethanolamine  (cell envelope)
   Genes: CKS2
   Evidence: PMID 22345606
   Note: Added from model Yeast8.4.2, from metaDraft

905. PE phospholipase B (1-18:1, 2-16:1), cell envelope, EC 3.1.1.5
   H2O + phosphatidylethanolamine (1-18:1, 2-16:1) → H+ + palmitoleate + 1-acylglycerophosphoethanolamine (18:1)  (cell envelope)
   Genes: CKS2
   Evidence: PMID 22345606
   Note: Added from model Yeast8.4.2, from metaDraft

906. LPE phospholipase B (18:1), cell envelope, EC 3.1.1.5
   H2O + 1-acylglycerophosphoethanolamine (18:1) → H+ + oleate + sn-glycero-3-phosphoethanolamine  (cell envelope)
   Genes: CKS2
   Evidence: PMID 22345606
   Note: Added from model Yeast8.4.2, from metaDraft

907. PE phospholipase B (1-16:0, 2-18:1), cell envelope, EC 3.1.1.5
   H2O + phosphatidylethanolamine (1-16:0, 2-18:1) → H+ + oleate + 1-acylglycerophosphoethanolamine (16:0)  (cell envelope)
   Genes: CKS2
   Evidence: PMID 22345606
   Note: Added from model Yeast8.4.2, from metaDraft

908. PE phospholipase B (1-16:1, 2-18:1), cell envelope, EC 3.1.1.5
   H2O + phosphatidylethanolamine (1-16:1, 2-18:1) → H+ + oleate + 1-acylglycerophosphoethanolamine (16:1)  (cell envelope)
   Genes: CKS2
   Evidence: PMID 22345606
   Note: Added from model Yeast8.4.2, from metaDraft

909. PE phospholipase B (1-18:0, 2-18:1), cell envelope, EC 3.1.1.5
   H2O + phosphatidylethanolamine (1-18:0, 2-18:1) → H+ + oleate + 1-acylglycerophosphoethanolamine (18:0)  (cell envelope)
   Genes: CKS2
   Evidence: PMID 22345606
   Note: Added from model Yeast8.4.2, from metaDraft

910. PE phospholipase B (1-18:1, 2-18:1), cell envelope, EC 3.1.1.5
   H2O + phosphatidylethanolamine (1-18:1, 2-18:1) → H+ + oleate + 1-acylglycerophosphoethanolamine (18:1)  (cell envelope)
   Genes: CKS2
   Evidence: PMID 22345606
   Note: Added from model Yeast8.4.2, from metaDraft

911. PI 4,5-P2 phospholipase C (1-16:0, 2-16:1), cytoplasm, EC 3.1.4.11
   H2O + 1-phosphatidyl-1D-myo-inositol 4,5-bisphosphate (1-16:0, 2-16:1) → 6 H+ + diglyceride (1-16:0, 2-16:1) + 1D-myo-inositol 1,4,5-trisphosphate  (cytosol)
   Genes: HCN1
   Evidence: PMID 17382260
   Note: model.S(601,1756) curated (PR #222);Added from model Yeast8.4.2, from metaDraft

912. PI 4,5-P2 phospholipase C (1-16:1, 2-16:1), cytoplasm, EC 3.1.4.11
   H2O + 1-phosphatidyl-1D-myo-inositol 4,5-bisphosphate (1-16:1, 2-16:1) → 6 H+ + 1D-myo-inositol 1,4,5-trisphosphate + diglyceride (1-16:1, 2-16:1)  (cytosol)
   Genes: HCN1
   Evidence: PMID 17382260
   Note: model.S(601,1757) curated (PR #222);Added from model Yeast8.4.2, from metaDraft

913. PI 4,5-P2 phospholipase C (1-18:0, 2-16:1), cytoplasm, EC 3.1.4.11
   H2O + 1-phosphatidyl-1D-myo-inositol 4,5-bisphosphate (1-18:0, 2-16:1) → 6 H+ + 1D-myo-inositol 1,4,5-trisphosphate + diglyceride (1-18:0, 2-16:1)  (cytosol)
   Genes: HCN1
   Evidence: PMID 17382260
   Note: model.S(601,1758) curated (PR #222);Added from model Yeast8.4.2, from metaDraft

914. PI 4,5-P2 phospholipase C (1-18:1, 2-16:1), cytoplasm, EC 3.1.4.11
   H2O + 1-phosphatidyl-1D-myo-inositol 4,5-bisphosphate (1-18:1, 2-16:1) → 6 H+ + 1D-myo-inositol 1,4,5-trisphosphate + diglyceride (1-18:1, 2-16:1)  (cytosol)
   Genes: HCN1
   Evidence: PMID 17382260
   Note: model.S(601,1759) curated (PR #222);Added from model Yeast8.4.2, from metaDraft

915. PI 4,5-P2 phospholipase C (1-16:0, 2-18:1), cytoplasm, EC 3.1.4.11
   H2O + 1-phosphatidyl-1D-myo-inositol 4,5-bisphosphate (1-16:0, 2-18:1) → 6 H+ + 1D-myo-inositol 1,4,5-trisphosphate + diglyceride (1-16:0, 2-18:1)  (cytosol)
   Genes: HCN1
   Evidence: PMID 17382260
   Note: model.S(601,1760) curated (PR #222);Added from model Yeast8.4.2, from metaDraft

916. PI 4,5-P2 phospholipase C (1-16:1, 2-18:1), cytoplasm, EC 3.1.4.11
   H2O + 1-phosphatidyl-1D-myo-inositol 4,5-bisphosphate (1-16:1, 2-18:1) → 6 H+ + 1D-myo-inositol 1,4,5-trisphosphate + diglyceride (1-16:1, 2-18:1)  (cytosol)
   Genes: HCN1
   Evidence: PMID 17382260
   Note: model.S(601,1761) curated (PR #222);Added from model Yeast8.4.2, from metaDraft

917. PI 4,5-P2 phospholipase C (1-18:0, 2-18:1), cytoplasm, EC 3.1.4.11
   H2O + 1-phosphatidyl-1D-myo-inositol 4,5-bisphosphate (1-18:0, 2-18:1) → 6 H+ + 1D-myo-inositol 1,4,5-trisphosphate + diglyceride (1-18:0, 2-18:1)  (cytosol)
   Genes: HCN1
   Evidence: PMID 17382260
   Note: model.S(601,1762) curated (PR #222);Added from model Yeast8.4.2, from metaDraft

918. PI 4,5-P2 phospholipase C (1-18:1, 2-18:1), cytoplasm, EC 3.1.4.11
   H2O + 1-phosphatidyl-1D-myo-inositol 4,5-bisphosphate (1-18:1, 2-18:1) → 6 H+ + 1D-myo-inositol 1,4,5-trisphosphate + diglyceride (1-18:1, 2-18:1)  (cytosol)
   Genes: HCN1
   Evidence: PMID 17382260
   Note: model.S(601,1763) curated (PR #222);Added from model Yeast8.4.2, from metaDraft

919. PC phospholipase D (1-16:0, 2-16:1), cell envelope, EC 3.1.4.4
   H+ + phosphatidylcholine (1-16:0, 2-16:1) + H2O → choline + phosphatidate (1-16:0, 2-16:1)  (cell envelope)
   Genes: ACVR2A
   Evidence: PMID 22345606
   Note: model.S(600,1778) curated (PR #222);Added from model Yeast8.4.2, from metaDraft

920. PC phospholipase D (1-16:1, 2-16:1), cell envelope, EC 3.1.4.4
   H+ + H2O + phosphatidylcholine (1-16:1, 2-16:1) → choline + phosphatidate (1-16:1, 2-16:1)  (cell envelope)
   Genes: ACVR2A
   Evidence: PMID 22345606
   Note: model.S(600,1779) curated (PR #222);Added from model Yeast8.4.2, from metaDraft

921. PC phospholipase D (1-18:0, 2-16:1), cell envelope, EC 3.1.4.4
   H+ + H2O + phosphatidylcholine (1-18:0, 2-16:1) → choline + phosphatidate (1-18:0, 2-16:1)  (cell envelope)
   Genes: ACVR2A
   Evidence: PMID 22345606
   Note: model.S(600,1780) curated (PR #222);Added from model Yeast8.4.2, from metaDraft

922. PC phospholipase D (1-18:1, 2-16:1), cell envelope, EC 3.1.4.4
   H+ + H2O + phosphatidylcholine (1-18:1, 2-16:1) → choline + phosphatidate (1-18:1, 2-16:1)  (cell envelope)
   Genes: ACVR2A
   Evidence: PMID 22345606
   Note: model.S(600,1781) curated (PR #222);Added from model Yeast8.4.2, from metaDraft

923. PC phospholipase D (1-16:0, 2-18:1), cell envelope, EC 3.1.4.4
   H+ + H2O + phosphatidylcholine (1-16:0, 2-18:1) → choline + phosphatidate (1-16:0, 2-18:1)  (cell envelope)
   Genes: ACVR2A
   Evidence: PMID 22345606
   Note: model.S(600,1782) curated (PR #222);Added from model Yeast8.4.2, from metaDraft

924. PC phospholipase D (1-16:1, 2-18:1), cell envelope, EC 3.1.4.4
   H+ + H2O + phosphatidylcholine (1-16:1, 2-18:1) → choline + phosphatidate (1-16:1, 2-18:1)  (cell envelope)
   Genes: ACVR2A
   Evidence: PMID 22345606
   Note: model.S(600,1783) curated (PR #222);Added from model Yeast8.4.2, from metaDraft

925. PC phospholipase D (1-18:0, 2-18:1), cell envelope, EC 3.1.4.4
   H+ + H2O + phosphatidylcholine (1-18:0, 2-18:1) → choline + phosphatidate (1-18:0, 2-18:1)  (cell envelope)
   Genes: ACVR2A
   Evidence: PMID 22345606
   Note: model.S(600,1784) curated (PR #222);Added from model Yeast8.4.2, from metaDraft

926. PC phospholipase D (1-18:1, 2-18:1), cell envelope, EC 3.1.4.4
   H+ + H2O + phosphatidylcholine (1-18:1, 2-18:1) → choline + phosphatidate (1-18:1, 2-18:1)  (cell envelope)
   Genes: ACVR2A
   Evidence: PMID 22345606
   Note: model.S(600,1785) curated (PR #222);Added from model Yeast8.4.2, from metaDraft

927. PI 3-P phosphatase (1-16:0, 2-16:1), ER membrane, EC 3.1.3.-
   H2O + 1-phosphatidyl-1D-myo-inositol 3-phosphate (1-16:0, 2-16:1) → 2 H+ + phosphate + 1-phosphatidyl-1D-myo-inositol (1-16:0, 2-16:1)  (endoplasmic reticulum membrane)
   Genes: CNR1
   Evidence: PMID 22345606
   Note: model.S(1281,1802) curated (PR #222);Added from model Yeast8.4.2, from metaDraft

928. PI 3-P phosphatase (1-16:1, 2-16:1), ER membrane, EC 3.1.3.-
   H2O + 1-phosphatidyl-1D-myo-inositol 3-phosphate (1-16:1, 2-16:1) → 2 H+ + phosphate + 1-phosphatidyl-1D-myo-inositol (1-16:1, 2-16:1)  (endoplasmic reticulum membrane)
   Genes: CNR1
   Evidence: PMID 22345606
   Note: model.S(1281,1803) curated (PR #222);Added from model Yeast8.4.2, from metaDraft

929. PI 3-P phosphatase (1-18:0, 2-16:1), ER membrane, EC 3.1.3.-
   H2O + 1-phosphatidyl-1D-myo-inositol 3-phosphate (1-18:0, 2-16:1) → 2 H+ + phosphate + 1-phosphatidyl-1D-myo-inositol (1-18:0, 2-16:1)  (endoplasmic reticulum membrane)
   Genes: CNR1
   Evidence: PMID 22345606
   Note: model.S(1281,1804) curated (PR #222);Added from model Yeast8.4.2, from metaDraft

930. PI 3-P phosphatase (1-18:1, 2-16:1), ER membrane, EC 3.1.3.-
   H2O + 1-phosphatidyl-1D-myo-inositol 3-phosphate (1-18:1, 2-16:1) → 2 H+ + phosphate + 1-phosphatidyl-1D-myo-inositol (1-18:1, 2-16:1)  (endoplasmic reticulum membrane)
   Genes: CNR1
   Evidence: PMID 22345606
   Note: model.S(1281,1805) curated (PR #222);Added from model Yeast8.4.2, from metaDraft

931. PI 3-P phosphatase (1-16:0, 2-18:1), ER membrane, EC 3.1.3.-
   H2O + 1-phosphatidyl-1D-myo-inositol 3-phosphate (1-16:0, 2-18:1) → 2 H+ + phosphate + 1-phosphatidyl-1D-myo-inositol (1-16:0, 2-18:1)  (endoplasmic reticulum membrane)
   Genes: CNR1
   Evidence: PMID 22345606
   Note: model.S(1281,1806) curated (PR #222);Added from model Yeast8.4.2, from metaDraft

932. PI 3-P phosphatase (1-16:1, 2-18:1), ER membrane, EC 3.1.3.-
   H2O + 1-phosphatidyl-1D-myo-inositol 3-phosphate (1-16:1, 2-18:1) → 2 H+ + phosphate + 1-phosphatidyl-1D-myo-inositol (1-16:1, 2-18:1)  (endoplasmic reticulum membrane)
   Genes: CNR1
   Evidence: PMID 22345606
   Note: model.S(1281,1807) curated (PR #222);Added from model Yeast8.4.2, from metaDraft

933. PI 3-P phosphatase (1-18:0, 2-18:1), ER membrane, EC 3.1.3.-
   H2O + 1-phosphatidyl-1D-myo-inositol 3-phosphate (1-18:0, 2-18:1) → 2 H+ + phosphate + 1-phosphatidyl-1D-myo-inositol (1-18:0, 2-18:1)  (endoplasmic reticulum membrane)
   Genes: CNR1
   Evidence: PMID 22345606
   Note: model.S(1281,1808) curated (PR #222);Added from model Yeast8.4.2, from metaDraft

934. PI 3-P phosphatase (1-18:1, 2-18:1), ER membrane, EC 3.1.3.-
   H2O + 1-phosphatidyl-1D-myo-inositol 3-phosphate (1-18:1, 2-18:1) → 2 H+ + phosphate + 1-phosphatidyl-1D-myo-inositol (1-18:1, 2-18:1)  (endoplasmic reticulum membrane)
   Genes: CNR1
   Evidence: PMID 22345606
   Note: model.S(1281,1809) curated (PR #222);Added from model Yeast8.4.2, from metaDraft

935. PI 3-P phosphatase (1-16:0, 2-16:1), Golgi membrane, EC 3.1.3.-
   H2O [Golgi membrane] + 1-phosphatidyl-1D-myo-inositol 3-phosphate (1-16:0, 2-16:1) [Golgi membrane] → phosphate [Golgi membrane] + 2 H+ [Golgi membrane] + 1-phosphatidyl-1D-myo-inositol (1-16:0, 2-16:1) [Golgi membrane]  (golgi membrane)
   Genes: CNR1
   Evidence: PMID 22345606
   Note: model.S(1640,1810) curated (PR #222);Added from model Yeast8.4.2, from metaDraft

936. phosphatidylinositol 4-kinase (1-16:0, 2-16:1), Golgi membrane, EC 2.7.1.67
   H+ [Golgi membrane] + 1-phosphatidyl-1D-myo-inositol (1-16:0, 2-16:1) [Golgi membrane] + ATP [Golgi membrane] → ADP [Golgi membrane] + 1-phosphatidyl-1D-myo-inositol 4-phosphate (1-16:0, 2-16:1) [Golgi membrane]  (golgi membrane)
   Genes: 4449 and 371
   Evidence: PMID 22345606
   Note: model.S(1640,1520) curated (PR #222);Added from model Yeast8.4.2, from metaDraft

937. PI 4-P phosphatase (1-16:0, 2-16:1), Golgi membrane, EC 3.1.3.-
   H2O [Golgi membrane] + 1-phosphatidyl-1D-myo-inositol 4-phosphate (1-16:0, 2-16:1) [Golgi membrane] → phosphate [Golgi membrane] + 2 H+ [Golgi membrane] + 1-phosphatidyl-1D-myo-inositol (1-16:0, 2-16:1) [Golgi membrane]  (golgi membrane)
   Genes: CNR1
   Evidence: PMID 22345606
   Note: model.S(1640,1842) curated (PR #222);Added from model Yeast8.4.2, from metaDraft

938. phosphatidylinositol 4-kinase (1-16:1, 2-16:1), Golgi membrane, EC 2.7.1.67
   H+ [Golgi membrane] + ATP [Golgi membrane] + 1-phosphatidyl-1D-myo-inositol (1-16:1, 2-16:1) [Golgi membrane] → ADP [Golgi membrane] + 1-phosphatidyl-1D-myo-inositol 4-phosphate (1-16:1, 2-16:1) [Golgi membrane]  (golgi membrane)
   Genes: 4449 and 371
   Evidence: PMID 22345606
   Note: model.S(1640,1521) curated (PR #222);Added from model Yeast8.4.2, from metaDraft

939. PI 4-P phosphatase (1-16:1, 2-16:1), Golgi membrane, EC 3.1.3.-
   H2O [Golgi membrane] + 1-phosphatidyl-1D-myo-inositol 4-phosphate (1-16:1, 2-16:1) [Golgi membrane] → phosphate [Golgi membrane] + 2 H+ [Golgi membrane] + 1-phosphatidyl-1D-myo-inositol (1-16:1, 2-16:1) [Golgi membrane]  (golgi membrane)
   Genes: CNR1
   Evidence: PMID 22345606
   Note: model.S(1640,1843) curated (PR #222);Added from model Yeast8.4.2, from metaDraft

940. phosphatidylinositol 4-kinase (1-18:0, 2-16:1), Golgi membrane, EC 2.7.1.67
   H+ [Golgi membrane] + ATP [Golgi membrane] + 1-phosphatidyl-1D-myo-inositol (1-18:0, 2-16:1) [Golgi membrane] → ADP [Golgi membrane] + 1-phosphatidyl-1D-myo-inositol 4-phosphate (1-18:0, 2-16:1) [Golgi membrane]  (golgi membrane)
   Genes: 4449 and 371
   Evidence: PMID 22345606
   Note: model.S(1640,1522) curated (PR #222);Added from model Yeast8.4.2, from metaDraft

941. PI 4-P phosphatase (1-18:0, 2-16:1), Golgi membrane, EC 3.1.3.-
   H2O [Golgi membrane] + 1-phosphatidyl-1D-myo-inositol 4-phosphate (1-18:0, 2-16:1) [Golgi membrane] → phosphate [Golgi membrane] + 2 H+ [Golgi membrane] + 1-phosphatidyl-1D-myo-inositol (1-18:0, 2-16:1) [Golgi membrane]  (golgi membrane)
   Genes: CNR1
   Evidence: PMID 22345606
   Note: model.S(1640,1844) curated (PR #222);Added from model Yeast8.4.2, from metaDraft

942. phosphatidylinositol 4-kinase (1-18:1, 2-16:1), Golgi membrane, EC 2.7.1.67
   H+ [Golgi membrane] + ATP [Golgi membrane] + 1-phosphatidyl-1D-myo-inositol (1-18:1, 2-16:1) [Golgi membrane] → ADP [Golgi membrane] + 1-phosphatidyl-1D-myo-inositol 4-phosphate (1-18:1, 2-16:1) [Golgi membrane]  (golgi membrane)
   Genes: 4449 and 371
   Evidence: PMID 22345606
   Note: model.S(1640,1523) curated (PR #222);Added from model Yeast8.4.2, from metaDraft

943. PI 4-P phosphatase (1-18:1, 2-16:1), Golgi membrane, EC 3.1.3.-
   H2O [Golgi membrane] + 1-phosphatidyl-1D-myo-inositol 4-phosphate (1-18:1, 2-16:1) [Golgi membrane] → phosphate [Golgi membrane] + 2 H+ [Golgi membrane] + 1-phosphatidyl-1D-myo-inositol (1-18:1, 2-16:1) [Golgi membrane]  (golgi membrane)
   Genes: CNR1
   Evidence: PMID 22345606
   Note: model.S(1640,1845) curated (PR #222);Added from model Yeast8.4.2, from metaDraft

944. phosphatidylinositol 4-kinase (1-16:0, 2-18:1), Golgi membrane, EC 2.7.1.67
   H+ [Golgi membrane] + ATP [Golgi membrane] + 1-phosphatidyl-1D-myo-inositol (1-16:0, 2-18:1) [Golgi membrane] → ADP [Golgi membrane] + 1-phosphatidyl-1D-myo-inositol 4-phosphate (1-16:0, 2-18:1) [Golgi membrane]  (golgi membrane)
   Genes: 4449 and 371
   Evidence: PMID 22345606
   Note: model.S(1640,1524) curated (PR #222);Added from model Yeast8.4.2, from metaDraft

945. PI 4-P phosphatase (1-16:0, 2-18:1), Golgi membrane, EC 3.1.3.-
   H2O [Golgi membrane] + 1-phosphatidyl-1D-myo-inositol 4-phosphate (1-16:0, 2-18:1) [Golgi membrane] → phosphate [Golgi membrane] + 2 H+ [Golgi membrane] + 1-phosphatidyl-1D-myo-inositol (1-16:0, 2-18:1) [Golgi membrane]  (golgi membrane)
   Genes: CNR1
   Evidence: PMID 22345606
   Note: model.S(1640,1846) curated (PR #222);Added from model Yeast8.4.2, from metaDraft

946. phosphatidylinositol 4-kinase (1-16:1, 2-18:1), Golgi membrane, EC 2.7.1.67
   H+ [Golgi membrane] + ATP [Golgi membrane] + 1-phosphatidyl-1D-myo-inositol (1-16:1, 2-18:1) [Golgi membrane] → ADP [Golgi membrane] + 1-phosphatidyl-1D-myo-inositol 4-phosphate (1-16:1, 2-18:1) [Golgi membrane]  (golgi membrane)
   Genes: 4449 and 371
   Evidence: PMID 22345606
   Note: model.S(1640,1525) curated (PR #222);Added from model Yeast8.4.2, from metaDraft

947. PI 4-P phosphatase (1-16:1, 2-18:1), Golgi membrane, EC 3.1.3.-
   H2O [Golgi membrane] + 1-phosphatidyl-1D-myo-inositol 4-phosphate (1-16:1, 2-18:1) [Golgi membrane] → phosphate [Golgi membrane] + 2 H+ [Golgi membrane] + 1-phosphatidyl-1D-myo-inositol (1-16:1, 2-18:1) [Golgi membrane]  (golgi membrane)
   Genes: CNR1
   Evidence: PMID 22345606
   Note: model.S(1640,1847) curated (PR #222);Added from model Yeast8.4.2, from metaDraft

948. phosphatidylinositol 4-kinase (1-18:0, 2-18:1), Golgi membrane, EC 2.7.1.67
   H+ [Golgi membrane] + ATP [Golgi membrane] + 1-phosphatidyl-1D-myo-inositol (1-18:0, 2-18:1) [Golgi membrane] → ADP [Golgi membrane] + 1-phosphatidyl-1D-myo-inositol 4-phosphate (1-18:0, 2-18:1) [Golgi membrane]  (golgi membrane)
   Genes: 4449 and 371
   Evidence: PMID 22345606
   Note: model.S(1640,1526) curated (PR #222);Added from model Yeast8.4.2, from metaDraft

949. PI 4-P phosphatase (1-18:0, 2-18:1), Golgi membrane, EC 3.1.3.-
   H2O [Golgi membrane] + 1-phosphatidyl-1D-myo-inositol 4-phosphate (1-18:0, 2-18:1) [Golgi membrane] → phosphate [Golgi membrane] + 2 H+ [Golgi membrane] + 1-phosphatidyl-1D-myo-inositol (1-18:0, 2-18:1) [Golgi membrane]  (golgi membrane)
   Genes: CNR1
   Evidence: PMID 22345606
   Note: model.S(1640,1848) curated (PR #222);Added from model Yeast8.4.2, from metaDraft

950. phosphatidylinositol 4-kinase (1-18:1, 2-18:1), Golgi membrane, EC 2.7.1.67
   H+ [Golgi membrane] + ATP [Golgi membrane] + 1-phosphatidyl-1D-myo-inositol (1-18:1, 2-18:1) [Golgi membrane] → ADP [Golgi membrane] + 1-phosphatidyl-1D-myo-inositol 4-phosphate (1-18:1, 2-18:1) [Golgi membrane]  (golgi membrane)
   Genes: 4449 and 371
   Evidence: PMID 22345606
   Note: model.S(1640,1527) curated (PR #222);Added from model Yeast8.4.2, from metaDraft

951. PI 4-P phosphatase (1-18:1, 2-18:1), Golgi membrane, EC 3.1.3.-
   H2O [Golgi membrane] + 1-phosphatidyl-1D-myo-inositol 4-phosphate (1-18:1, 2-18:1) [Golgi membrane] → phosphate [Golgi membrane] + 2 H+ [Golgi membrane] + 1-phosphatidyl-1D-myo-inositol (1-18:1, 2-18:1) [Golgi membrane]  (golgi membrane)
   Genes: CNR1
   Evidence: PMID 22345606
   Note: model.S(1640,1849) curated (PR #222);Added from model Yeast8.4.2, from metaDraft

952. PI 3-P phosphatase (1-16:1, 2-16:1), Golgi membrane, EC 3.1.3.-
   H2O [Golgi membrane] + 1-phosphatidyl-1D-myo-inositol 3-phosphate (1-16:1, 2-16:1) [Golgi membrane] → phosphate [Golgi membrane] + 2 H+ [Golgi membrane] + 1-phosphatidyl-1D-myo-inositol (1-16:1, 2-16:1) [Golgi membrane]  (golgi membrane)
   Genes: CNR1
   Evidence: PMID 22345606
   Note: model.S(1640,1811) curated (PR #222);Added from model Yeast8.4.2, from metaDraft

953. PI 3-P phosphatase (1-18:0, 2-16:1), Golgi membrane, EC 3.1.3.-
   H2O [Golgi membrane] + 1-phosphatidyl-1D-myo-inositol 3-phosphate (1-18:0, 2-16:1) [Golgi membrane] → phosphate [Golgi membrane] + 2 H+ [Golgi membrane] + 1-phosphatidyl-1D-myo-inositol (1-18:0, 2-16:1) [Golgi membrane]  (golgi membrane)
   Genes: CNR1
   Evidence: PMID 22345606
   Note: model.S(1640,1812) curated (PR #222);Added from model Yeast8.4.2, from metaDraft

954. PI 3-P phosphatase (1-18:1, 2-16:1), Golgi membrane, EC 3.1.3.-
   H2O [Golgi membrane] + 1-phosphatidyl-1D-myo-inositol 3-phosphate (1-18:1, 2-16:1) [Golgi membrane] → phosphate [Golgi membrane] + 2 H+ [Golgi membrane] + 1-phosphatidyl-1D-myo-inositol (1-18:1, 2-16:1) [Golgi membrane]  (golgi membrane)
   Genes: CNR1
   Evidence: PMID 22345606
   Note: model.S(1640,1813) curated (PR #222);Added from model Yeast8.4.2, from metaDraft

955. PI 3-P phosphatase (1-16:0, 2-18:1), Golgi membrane, EC 3.1.3.-
   H2O [Golgi membrane] + 1-phosphatidyl-1D-myo-inositol 3-phosphate (1-16:0, 2-18:1) [Golgi membrane] → phosphate [Golgi membrane] + 2 H+ [Golgi membrane] + 1-phosphatidyl-1D-myo-inositol (1-16:0, 2-18:1) [Golgi membrane]  (golgi membrane)
   Genes: CNR1
   Evidence: PMID 22345606
   Note: model.S(1640,1814) curated (PR #222);Added from model Yeast8.4.2, from metaDraft

956. PI 3-P phosphatase (1-16:1, 2-18:1), Golgi membrane, EC 3.1.3.-
   H2O [Golgi membrane] + 1-phosphatidyl-1D-myo-inositol 3-phosphate (1-16:1, 2-18:1) [Golgi membrane] → phosphate [Golgi membrane] + 2 H+ [Golgi membrane] + 1-phosphatidyl-1D-myo-inositol (1-16:1, 2-18:1) [Golgi membrane]  (golgi membrane)
   Genes: CNR1
   Evidence: PMID 22345606
   Note: model.S(1640,1815) curated (PR #222);Added from model Yeast8.4.2, from metaDraft

957. PI 3-P phosphatase (1-18:0, 2-18:1), Golgi membrane, EC 3.1.3.-
   H2O [Golgi membrane] + 1-phosphatidyl-1D-myo-inositol 3-phosphate (1-18:0, 2-18:1) [Golgi membrane] → phosphate [Golgi membrane] + 2 H+ [Golgi membrane] + 1-phosphatidyl-1D-myo-inositol (1-18:0, 2-18:1) [Golgi membrane]  (golgi membrane)
   Genes: CNR1
   Evidence: PMID 22345606
   Note: model.S(1640,1816) curated (PR #222);Added from model Yeast8.4.2, from metaDraft

958. PI 3-P phosphatase (1-18:1, 2-18:1), Golgi membrane, EC 3.1.3.-
   H2O [Golgi membrane] + 1-phosphatidyl-1D-myo-inositol 3-phosphate (1-18:1, 2-18:1) [Golgi membrane] → phosphate [Golgi membrane] + 2 H+ [Golgi membrane] + 1-phosphatidyl-1D-myo-inositol (1-18:1, 2-18:1) [Golgi membrane]  (golgi membrane)
   Genes: CNR1
   Evidence: PMID 22345606
   Note: model.S(1640,1817) curated (PR #222);Added from model Yeast8.4.2, from metaDraft